iJN678 (mtefagh/sparseQFCA.jl): Glycolysis / Gluconeogenesis
Organism: an organism or community that the file does not name
15 reactions and 38 genes.
The model file names no subsystems; reactions are grouped by the subsystem or pathway that their identifiers have in BiGG, VMH, KEGG or MetaCyc, so a group may be only a fragment of its pathway.

reaction | equation | compartment | EC | gene rule | PMID
PGI: Glucose-6-phosphate isomerase | D-Glucose 6-phosphate <-> D-Fructose 6-phosphate | cytosol | 5.3.1.9 | pgi | -
PFK: Phosphofructokinase | ATP C10H12N5O13P3 + D-Fructose 6-phosphate -> ADP C10H12N5O10P2 + D-Fructose 1,6-bisphosphate + H+ | cytosol | 2.7.1.11 | pfkA | -
FBP: Fructose-bisphosphatase | 4.44089e-16 2-Hydroxy-3-oxopropanoate [cytosol] + 4.28705 ATP C10H12N5O13P3 [cytosol] + 0.0311314 CO2 [cytosol] + D-Fructose 1,6-bisphosphate [cytosol] + 5.31819 H2O [cytosol] + 4.44089e-16 NADH [cytosol] + 1.85346 NADPH [cytosol] + 50.25 Plastoquinone [thylakoid lumen] + 8.88178e-16 5-Phospho-alpha-D-ribose 1-diphosphate [cytosol] + 0.0311314 D-Ribulose 1,5-bisphosphate [cytosol] + 50.25 Succinate [cytosol] + 1.85346 Oxidized thioredoxin [cytosol] + 8.88178e-16 Uracil [cytosol] + 2.84217e-14 Urea CH4N2O [cytosol] + 4.28705 Zinc [periplasm] -> 0.0622627 3-Phospho-D-glycerate [cytosol] + 4.28705 ADP C10H12N5O10P2 [cytosol] + D-Fructose 6-phosphate [cytosol] + 50.25 Fumarate [cytosol] + 4.44089e-16 (R)-Glycerate [cytosol] + 2.49585 H+ [cytosol] + 4.44089e-16 NAD+ [cytosol] + 1.85346 NADP+ [cytosol] + 5.68434e-14 Ammonium [cytosol] + 5.28705 Phosphate [cytosol] + 8.88178e-16 Diphosphate [cytosol] + 50.25 Plastoquinol [thylakoid lumen] + 1.85346 Reduced thioredoxin [cytosol] + 8.88178e-16 UMP C9H11N2O9P [cytosol] + 4.28705 Zinc [cytosol] | several | 3.1.3.11 | glpX and rbcL and rbcS and frdA and sdhB and slr0600 and mmsB and upp and ureA and ureB and ureC and ureD and ureE and ureF and ureG and slr0798 and slr2044 and slr2045 and zntC | -
ENO: Enolase | 21.5884 2-Hydroxy-3-oxopropanoate [cytosol] + 0.376215 3-(4-Hydroxyphenyl)pyruvate [cytosol] + 1 3-Phospho-D-glycerate [cytosol] + 0.0819262 ATP C10H12N5O13P3 [cytosol] + 0.376215 L-Glutamate [cytosol] + 2.77947 H2O [cytosol] + 31.2965 H+ [cytosol] + 2.88103e-13 H+ [periplasm] + 21.5884 NADH [cytosol] + 6.01697 NADPH [cytosol] + 2.50111e-12 Plastoquinone [thylakoid lumen] + 4.13984e-13 5-Phospho-alpha-D-ribose 1-diphosphate [cytosol] + 5.32907e-15 D-Ribulose 1,5-bisphosphate [cytosol] + 1.81102 Sedoheptulose 1,7-bisphosphate [cytosol] + 1.04733 L-Serine [cytosol] + 2.88103e-13 Spermidine [periplasm] + 2.50111e-12 Succinate [cytosol] + 6.01697 Oxidized thioredoxin [cytosol] + 4.13984e-13 Uracil [cytosol] + 1.88652 Urea CH4N2O [cytosol] + 0.0819262 Zinc [periplasm] <-> 0.0819262 ADP C10H12N5O10P2 [cytosol] + 0.376215 2-Oxoglutarate [cytosol] + 1.88652 CO2 [cytosol] + 2.50111e-12 Fumarate [cytosol] + 21.5884 (R)-Glycerate [cytosol] + 21.5884 NAD+ [cytosol] + 6.01697 NADP+ [cytosol] + 4.82038 Ammonium [cytosol] + Phosphoenolpyruvate [cytosol] + 1.89295 Phosphate [cytosol] + 4.13984e-13 Diphosphate [cytosol] + 2.50111e-12 Plastoquinol [thylakoid lumen] + 1.04733 Pyruvate [cytosol] + 1.81102 Sedoheptulose 7-phosphate [cytosol] + 2.88103e-13 Spermidine [cytosol] + 6.01697 Reduced thioredoxin [cytosol] + 0.376215 L-Tyrosine [cytosol] + 4.13984e-13 UMP C9H11N2O9P [cytosol] + 0.0819262 Zinc [cytosol] | several | 4.2.1.11 | eno and yibO and rbcL and rbcS and glpX and ilvA and frdA and sdhB and slr0600 and mmsB and sll0480 and upp and ureA and ureB and ureC and ureD and ureE and ureF and ureG and slr0798 and slr2044 and slr2045 and zntC | -
FBA: Fructose-bisphosphate aldolase | 0.577175 2-Hydroxy-3-oxopropanoate [cytosol] + 0.390869 ATP C10H12N5O13P3 [cytosol] + D-Fructose 1,6-bisphosphate [cytosol] + 10.5912 H2O [cytosol] + 52.4083 H+ [cytosol] + 0.577175 NADH [cytosol] + 31.9914 NADPH [cytosol] + 231 Plastoquinone [thylakoid lumen] + 9.21259e-13 5-Phospho-alpha-D-ribose 1-diphosphate [cytosol] + 0.0425209 D-Ribulose 1,5-bisphosphate [cytosol] + 2.09465 L-Serine [cytosol] + 231 Succinate [cytosol] + 31.9914 Oxidized thioredoxin [cytosol] + 9.21259e-13 Uracil [cytosol] + 10.1578 Urea CH4N2O [cytosol] + 0.390869 Zinc [periplasm] <-> 0.0850418 3-Phospho-D-glycerate [cytosol] + 0.390869 ADP C10H12N5O10P2 [cytosol] + 10.1153 CO2 [cytosol] + Dihydroxyacetone phosphate [cytosol] + 231 Fumarate [cytosol] + Glyceraldehyde 3-phosphate [cytosol] + 0.577175 (R)-Glycerate [cytosol] + 0.577175 NAD+ [cytosol] + 31.9914 NADP+ [cytosol] + 22.4103 Ammonium [cytosol] + 0.390869 Phosphate [cytosol] + 9.21259e-13 Diphosphate [cytosol] + 231 Plastoquinol [thylakoid lumen] + 2.09465 Pyruvate [cytosol] + 31.9914 Reduced thioredoxin [cytosol] + 9.21259e-13 UMP C9H11N2O9P [cytosol] + 0.390869 Zinc [cytosol] | several | 4.1.2.13 | fda and rbcL and rbcS and ilvA and frdA and sdhB and slr0600 and mmsB and upp and ureA and ureB and ureC and ureD and ureE and ureF and ureG and slr0798 and slr2044 and slr2045 and zntC | -
PGK: Phosphoglycerate kinase | 3-Phospho-D-glycerate + ATP C10H12N5O13P3 <-> 3-Phospho-D-glyceroyl phosphate + ADP C10H12N5O10P2 | cytosol | 2.7.2.3 | pgk | -
GAPDi_nadp: Glyceraldehyde-3-phosphate dehydrogenase (NAD(P)+) (phosphorylating) | 3-Phospho-D-glyceroyl phosphate [cytosol] + 2.42102 ATP C10H12N5O13P3 [cytosol] + 9.90509 CO2 [cytosol] + 12.3261 H2O [cytosol] + NADPH [cytosol] + 9.90509 D-Ribulose 1,5-bisphosphate [cytosol] + 2.42102 Zinc [cytosol] -> 19.8102 3-Phospho-D-glycerate [cytosol] + 2.42102 ADP C10H12N5O10P2 [cytosol] + Glyceraldehyde 3-phosphate [cytosol] + 21.2312 H+ [cytosol] + NADP+ [cytosol] + 3.42102 Phosphate [cytosol] + 2.42102 Zinc [periplasm] | several | 1.2.1.13, 1.2.1.59 | gap2 and rbcL and rbcS and slr0798 | -
TPI: Triose-phosphate isomerase | Dihydroxyacetone phosphate <-> Glyceraldehyde 3-phosphate | cytosol | 5.3.1.1 | tpi | -
GAPD: Glyceraldehyde-3-phosphate dehydrogenase | 0.819422 ATP C10H12N5O13P3 [cytosol] + Glyceraldehyde 3-phosphate [cytosol] + 6.94555 H2O [cytosol] + 1.02053 H+ [cytosol] + NAD+ [cytosol] + 0.180578 Phosphate [cytosol] + 2.35308 D-Ribulose 1,5-bisphosphate [cytosol] + 3.77305 Urea CH4N2O [cytosol] + 0.819422 Zinc [cytosol] -> 3-Phospho-D-glyceroyl phosphate [cytosol] + 4.70615 3-Phospho-D-glycerate [cytosol] + 0.819422 ADP C10H12N5O10P2 [cytosol] + 1.41997 CO2 [cytosol] + NADH [cytosol] + 7.5461 Ammonium [cytosol] + 0.819422 Zinc [periplasm] | several | 1.2.1.12, 1.2.1.59 | gap1 and rbcL and rbcS and ureA and ureB and ureC and ureD and ureE and ureF and ureG and slr0798 | -
PDH: Pyruvate dehydrogenase | CoA + NAD+ + Pyruvate -> Acetyl-CoA + CO2 + NADH | cytosol | 1.2.1, 1.2.1.51, 1.2.4.1 | odhB and pdhB and phdD | -
POR_syn: Pyruvate-ferredoxin oxidoreductase | CoA + 2 Oxidized ferredoxin + Pyruvate -> Acetyl-CoA + CO2 + 2 Reduced ferredoxin + H+ | cytosol | 1.2.7.1, 1.2.7.11 | nifJ | -
PPS: Phosphoenolpyruvate synthase | ATP C10H12N5O13P3 + H2O + Pyruvate -> AMP C10H12N5O7P + 2 H+ + Phosphoenolpyruvate + Phosphate | cytosol | 2.7.9.2 | ppsA | -
PYK: Pyruvate kinase | ADP C10H12N5O10P2 + H+ + Phosphoenolpyruvate -> ATP C10H12N5O13P3 + Pyruvate | cytosol | 2.7.1.40 | pykF | -
GLBRAN2: 1,4-alpha-glucan branching enzyme (glycogen -> bglycogen) | 9.54792e-14 ATP C10H12N5O13P3 [cytosol] + 1.38041 CO2 [cytosol] + Glycogen C6H10O5 [cytosol] + 1.38041 H2O [cytosol] + 1 Phosphate [cytosol] + 1.38041 D-Ribulose 1,5-bisphosphate [cytosol] + 9.54792e-14 Zinc [cytosol] -> 2.76082 3-Phospho-D-glycerate [cytosol] + 9.54792e-14 ADP C10H12N5O10P2 [cytosol] + D-Glucose 1-phosphate [cytosol] + 2.76082 H+ [cytosol] + 9.54792e-14 Zinc [periplasm] | several | 2.4.1.18 | glgB and glgP and rbcL and rbcS and slr0798 | -
GLCP: Glycogen phosphorylase | 6.12981 ATP C10H12N5O13P3 [cytosol] + 2.83964e-14 CO2 [cytosol] + Glycogen C6H10O5 [cytosol] + 6.12981 H2O [cytosol] + 2.83964e-14 D-Ribulose 1,5-bisphosphate [cytosol] + 6.12981 Zinc [cytosol] -> 5.67927e-14 3-Phospho-D-glycerate [cytosol] + 6.12981 ADP C10H12N5O10P2 [cytosol] + D-Glucose 1-phosphate [cytosol] + 6.12981 H+ [cytosol] + 5.12981 Phosphate [cytosol] + 6.12981 Zinc [periplasm] | several | - | glgP and rbcL and rbcS and slr0798 | -

Genes: tpi, gap2, rbcL, rbcS, slr0798, pgi, odhB, pdhB, phdD, pykF, eno, yibO, glpX, ilvA, frdA, sdhB, slr0600, mmsB, sll0480, upp, ureA, ureB, ureC, ureD, ureE, ureF, ureG, slr2044, slr2045, zntC, fda, gap1, pgk, glgB, glgP, nifJ, ppsA, pfkA